One subsystem of Paracoccus_denitrificans_strain_DSM_413_SEED_model (Riemer1818/cattlelyst_models_2021), a genome-scale metabolic model of Paracoccus denitrificans: 13 reactions and 12 genes.
The model file names no subsystems; reactions are grouped by the subsystem or pathway that their identifiers have in BiGG, VMH, KEGG or MetaCyc, so a group may be only a fragment of its pathway.

1. D-erythrose 4-phosphate:NAD+ oxidoreductase, EC 1.2.1.72
   H2O + NAD + D-Erythrose4-phosphate => NADH + 2 H+ + 4-Phosphoerythronate  (cytosol_0)
   Genes: fig|266.10.peg.3622 or fig|266.10.peg.4009

2. NAD-dependent threonine 4-phosphate dehydrogenase, EC 1.1.1.262
   NAD + 4-(Phosphonooxy)-threonine <=> NADH + H+ + 2-Amino-3-oxo-4-phosphonooxybutyrate  (cytosol_0)
   Genes: fig|266.10.peg.853 or fig|266.10.peg.853

3. rxn05116
   H+ + 2-Amino-3-oxo-4-phosphonooxybutyrate => CO2 + 3-Amino-2-oxopropyl phosphate  (cytosol_0)
   Genes: fig|266.10.peg.853

4. pyridoxine 5'-phosphate synthase, EC 2.6.99.2
   1-deoxy-D-xylulose5-phosphate + 3-Amino-2-oxopropyl phosphate => 2 H2O + Phosphate + H+ + Pyridoxine phosphate  (cytosol_0)
   Genes: fig|266.10.peg.1324

5. ATP pyridoxine 5 phosphotransferase, EC 2.7.1.-, 2.7.1.35
   ATP + Pyridoxol <=> ADP + H+ + Pyridoxine phosphate  (cytosol_0)
   Genes: fig|266.10.peg.1803 or fig|266.10.peg.3613

6. Pyridoxine 5-phosphate:oxygen oxidoreductase (deaminating), EC 1.4.3.5
   O2 + Pyridoxine phosphate => Pyridoxal phosphate + H2O2  (cytosol_0)
   Genes: fig|266.10.peg.4861 or fig|266.10.peg.814

7. ATP:pyridoxal 5'-phosphotransferase, EC 2.7.1.35
   ATP + Pyridoxal <=> ADP + Pyridoxal phosphate + H+  (cytosol_0)
   Genes: fig|266.10.peg.3613 or fig|266.10.peg.1803

8. 3-Hydroxy-2-methylpyridine-4,5-dicarboxylate 4-carboxy-lyase, EC 4.1.1.51
   H+ + 3-Hydroxy-2-methylpyridine-4,5-dicarboxylate <=> CO2 + 3-Hydroxy-2-methylpyridine-5-carboxylate  (cytosol_0)
   Genes: fig|266.10.peg.241 or fig|266.10.peg.237

9. O-Phospho-4-hydroxy-L-threonine phospho-lyase (adding water), EC 4.2.3.1
   H2O + 4-(Phosphonooxy)-threonine => Phosphate + 4-Hydroxy-L-threonine  (cytosol_0)
   Genes: fig|266.10.peg.2224

10. ATP:pyridoxal 5'-phosphotransferase, EC 2.7.1.35
   ATP + PM <=> ADP + H+ + Pyridoxamine phosphate  (cytosol_0)
   Genes: fig|266.10.peg.3613 or fig|266.10.peg.1803

11. Pyridoxamine-5'-phosphate:oxygen oxidoreductase (deaminating), EC 1.4.3.5
   H2O + O2 + Pyridoxamine phosphate => NH3 + Pyridoxal phosphate + H2O2  (cytosol_0)
   Genes: fig|266.10.peg.4861 or fig|266.10.peg.814

12. O-Phospho-4-hydroxy-L-threonine:2-oxoglutarate aminotransferase, EC 2.6.1.52
   2-Oxoglutarate + 4-(Phosphonooxy)-threonine <=> L-Glutamate + 2-Oxo-3-hydroxy-4-phosphobutanoate  (cytosol_0)
   Genes: fig|266.10.peg.766

13. Pyridoxal 5 phosphate synthase
   L-Glutamine + D-Ribulose5-phosphate + Glyceraldehyde3-phosphate => H+ + Phosphate + Pyridoxal phosphate + L-Glutamate + 3 H2O  (cytosol_0)
   Genes: unknown gene

Genes: fig|266.10.peg.1324, fig|266.10.peg.3622, fig|266.10.peg.4009, fig|266.10.peg.4861, fig|266.10.peg.814, fig|266.10.peg.853, fig|266.10.peg.241, fig|266.10.peg.237, fig|266.10.peg.3613, fig|266.10.peg.1803, fig|266.10.peg.2224, fig|266.10.peg.766

Subsystem: Vitamin B6 metabolism